Fructose and mannose metabolism in an organism or community that the file does not name
Subsystem of lane122s000601_bin.9.p (franciscozorrilla/soil_auxo), a genome-scale metabolic model of an organism or community that the file does not name. It holds 3 reactions and 3 genes.
The model file names no subsystems; reactions are grouped by the subsystem or pathway that their identifiers have in BiGG, VMH, KEGG or MetaCyc, so a group may be only a fragment of its pathway.

- D-Fructose 1-phosphate <-> Dihydroxyacetone phosphate + D-Glyceraldehyde in the cytosol. D Fructose 1 phosphate D glyceraldehyde 3 phosphate lyase (EC 4.1.2.13), encoded by NODE_20_length_6179_cov_1_748115_4.
- GTP + H+ + D-Mannose 1-phosphate -> GDP-D-mannose + Diphosphate in the cytosol. Mannose 1 phosphate guanylyltransferase (EC 2.7.7.13), encoded by NODE_18_length_6451_cov_1_926577_2.
- NAD+ + D-Sorbitol -> D-Fructose + H+ + NADH in the cytosol. D sorbitol dehydrogenase  D fructose producing (EC 1.1.1.14, 1.1.1.15), encoded by NODE_5_length_8857_cov_2_208770_1.